L_lactis_3A (DriesClose/Validation-PaRMMoSaHN): glucosinolate biosynthesis from tetrahomomethionine
Organism: an organism or community that the file does not name
7 reactions and 3 genes.

1. L-Cysteine hydrogen-sulfide-lyase (deaminating; pyruvate-forming) (rxn00566_c0), EC 4.4.1.1, 4.2.1.15
   H2O + L-Cysteine -> H+ + Pyruvate + NH3 + H2S  (cytosol)
   Genes: EABAIN_00305 or EABAIN_04230 or EABAIN_10765

2. L-Cystine L-Cysteine-lyase (deaminating) (rxn01735_c0), EC 4.4.1.1, 4.2.1.15
   H2O + L-Cystine <-> Pyruvate + NH3 + Thiocysteine  (cytosol)
   Genes: EABAIN_00305 or EABAIN_04230 or EABAIN_10765

3. Cystathionine L-homocysteine-lyase (deaminating) (rxn00950_c0), EC 4.4.1.13, 4.4.1.6, 4.4.1.8
   H2O + Cystathionine -> Pyruvate + NH3 + Homocysteine  (cytosol)
   Genes: EABAIN_00305 or EABAIN_04230

4. Selenocystathionine L-homocysteine-lyase (deaminating) (rxn03379_c0), EC 4.4.1.13, 4.4.1.6, 4.4.1.8
   H2O + Selenocystathionine -> Pyruvate + NH3 + Selenohomocysteine  (cytosol)
   Genes: EABAIN_00305 or EABAIN_04230

5. S-Alkyl-L-cysteine alkylthiol-lyase (deaminating) (rxn06282_c0), EC 4.4.1.13, 4.4.1.6, 4.4.1.8
   H2O + H+ + S-Alkyl-L-cysteine -> Pyruvate + NH3 + Alkyl thiol  (cytosol)
   Genes: EABAIN_00305 or EABAIN_04230

6. RS-CH2-CH(NH3+)COO- thiol-lyase (deaminating) (rxn06404_c0), EC 4.4.1.13, 4.4.1.6, 4.4.1.8
   H2O + H+ + S-Aryl-L-cysteine -> Pyruvate + NH3 + RSH  (cytosol)
   Genes: EABAIN_00305 or EABAIN_04230

7. L-cystathionine L-homocysteine-lyase (deaminating; pyruvate-forming) (rxn15166_c0), EC 4.4.1.13, 4.4.1.6, 4.4.1.8
   H2O + (2R)-2-azaniumyl-4-{[(2R)-2-azaniumyl-2-carboxylatoethyl]sulfanyl}butanoate -> Pyruvate + NH3 + Homocysteine  (cytosol)
   Genes: EABAIN_00305 or EABAIN_04230

Genes: EABAIN_00305, EABAIN_04230, EABAIN_10765